Triacylglycerol Degradation TG(22:0/18:2(9Z,12Z)/18:3(6Z,9Z,12Z)) (SMP0013960, PW014824)

Organism: Arabidopsis thaliana
Category: Metabolite Pathway / Metabolic

Summary
In higher plants, the primary seed storage reserve is triacylglycerol rather than carbohydrates. Thus, triacylglycerol degradation is an important pathway from which plants obtain energy for growth. First, triacylglycerol lipase, an enzyme localized to the oil body (storage vacuole) membrane, catalyzes the conversion of a triglyceride into a 1,2-diglyceride. Second, the predicted enzyme diglyceride lipase (coloured orange in the image) is theorized to catalyze the conversion of a 1,2-diglyceride iinto a 2-acylglycerol. Third, a 2-acylglycerol is spontaneously converted into a 1-monoglyceride. Fourth, acylhydrolase catalyzes the conversion of a 1-monoglyceride into glycerol. Fifth, glycerol kinase catalyzes the conversion of glycerol into glycerol 3-phosphate. Sixth, glycerol-3-phosphate dehydrogenase (coloured dark green in the image), localized to the mitochondrial inner membrane, catalyzes the conversion of glycerol 3-phosphate into glycerone phosphate.

Proteins
glycerol kinase (NHO1, Q9M8L4); acylhydrolase (DSEL, O49523); glycerol 3-phosphate transporter (?, Z0Z000); glycerol-3-phosphate dehydrogenase (SDP6, Q9SS48); diglyceride lipase (?, Z0Z000); triacylglycerol lipase (SDP1, Q9LZA6)

Metabolites
Adenosine diphosphate; Adenosine triphosphate; Behenic acid; DG(22:0/18:2(9Z,12Z)/0:0); Gamma-Linolenic acid; Glycerol; Glycerol 3-phosphate; Glycerone phosphate; Hydrogen Ion; Linoleic acid; MG(0:0/18:2(9Z,12Z)/0:0); MG(18:2(9Z,12Z)/0:0/0:0); TG(22:0/18:2(9Z,12Z)/18:3(6Z,9Z,12Z)); Water; an electron-transfer quinone; electron-transfer quinol

Steps
1. TG(22:0/18:2(9Z,12Z)/18:3(6Z,9Z,12Z)) + Water => Gamma-Linolenic acid + Hydrogen Ion + DG(22:0/18:2(9Z,12Z)/0:0); enzyme: triacylglycerol lipase (SDP1); EC 3.1.1.3
2. Water + DG(22:0/18:2(9Z,12Z)/0:0) => Hydrogen Ion + MG(0:0/18:2(9Z,12Z)/0:0) + Behenic acid; enzyme: diglyceride lipase (?); EC 3.1.1.34/3.1.1.79
3. MG(0:0/18:2(9Z,12Z)/0:0) => MG(18:2(9Z,12Z)/0:0/0:0); spontaneous
4. Water + MG(18:2(9Z,12Z)/0:0/0:0) => Glycerol + Linoleic acid + Hydrogen Ion; enzyme: acylhydrolase (DSEL); EC 3.1.1.23
5. Glycerol + Adenosine triphosphate <=> Adenosine diphosphate + Hydrogen Ion + Glycerol 3-phosphate; enzyme: glycerol kinase (NHO1); EC 2.7.1.30
6. Transport: Glycerol 3-phosphate [Cytosol] => Glycerol 3-phosphate [Mitochondrial Inner Membrane]; transporter: glycerol 3-phosphate transporter (?)
7. Glycerol 3-phosphate + an electron-transfer quinone => Glycerone phosphate + electron-transfer quinol; enzyme: glycerol-3-phosphate dehydrogenase (SDP6); EC 1.1.5.3

Linked pathways
diacylglycerol and triacylglycerol biosynthesis via TG(22:0/18:2(9Z,12Z)/18:3(6Z,9Z,12Z))

References
PMID 22303259, PMID 21477884, PMID 14756771, PMID 12586344, PMID 11130712, PMID 27862469, PMID 11130713